Pathway: Biosynthesis of secondary metabolites - Thalassotalea sp. HSM 43 (part 1 of 3)
KEGG pathway tht01110
Organism: Thalassotalea sp. HSM 43 (Prokaryotes > Bacteria > other Gammaproteobacteria > Thalassotalea)
The steps and any description are KEGG's general ones. This genome's genes are matched to them by orthology.
Class: Pathway map

## Valine/isoleucine biosynthesis, pyruvate => valine / 2-oxobutanoate => isoleucine (module M00019, complete in this genome)
1. Pyruvate <=> (S)-2-Acetolactate. (S)-2-Acetolactate + CO2 <=> 2 Pyruvate (R00226, EC 2.2.1.6). Catalysed by acetolactate synthase I/II/III large subunit: E2K93_00890, E2K93_13070, E2K93_15485; acetolactate synthase I/III small subunit: ilvN (E2K93_15480).
2. (S)-2-Acetolactate <=> 3-Hydroxy-3-methyl-2-oxobutanoic acid (R05071, EC 1.1.1.86). Catalysed by ketol-acid reductoisomerase: ilvC (E2K93_07880).
3. 3-Hydroxy-3-methyl-2-oxobutanoic acid <=> (R)-2,3-Dihydroxy-3-methylbutanoate. (R)-2,3-Dihydroxy-3-methylbutanoate + NADP+ <=> 3-Hydroxy-3-methyl-2-oxobutanoic acid + NADPH + H+ (R04440, EC 1.1.1.86). Catalysed by ketol-acid reductoisomerase: ilvC.
* Alternative to steps 2-3: (S)-2-Acetolactate => (R)-2,3-Dihydroxy-3-methylbutanoate. (R)-2,3-Dihydroxy-3-methylbutanoate + NADP+ <=> (S)-2-Acetolactate + NADPH + H+ (R04439, EC 1.1.1.86). Catalysed by ketol-acid reductoisomerase: ilvC.
4. (R)-2,3-Dihydroxy-3-methylbutanoate <=> 3-Methyl-2-oxobutanoic acid. (R)-2,3-Dihydroxy-3-methylbutanoate <=> 3-Methyl-2-oxobutanoic acid + H2O (R04441, EC 4.2.1.9). Catalysed by dihydroxy-acid dehydratase: ilvD (E2K93_07855).
5. 3-Methyl-2-oxobutanoic acid <=> L-Valine. L-Valine + 2-Oxoglutarate <=> 3-Methyl-2-oxobutanoic acid + L-Glutamate (R01214, EC 2.6.1.42). Catalysed by branched-chain amino acid aminotransferase: E2K93_06935, E2K93_07860.
6. New starting compound: 2-Oxobutanoate <=> (S)-2-Aceto-2-hydroxybutanoate. Pyruvate + 2-Oxobutanoate <=> (S)-2-Aceto-2-hydroxybutanoate + CO2 (R08648, EC 2.2.1.6). Catalysed by acetolactate synthase I/II/III large subunit: E2K93_00890, E2K93_13070, E2K93_15485; acetolactate synthase I/III small subunit: ilvN.
7. (S)-2-Aceto-2-hydroxybutanoate <=> (R)-3-Hydroxy-3-methyl-2-oxopentanoate (R05069, EC 1.1.1.86). Catalysed by ketol-acid reductoisomerase: ilvC.
8. (R)-3-Hydroxy-3-methyl-2-oxopentanoate <=> (R)-2,3-Dihydroxy-3-methylpentanoate. (R)-2,3-Dihydroxy-3-methylpentanoate + NADP+ <=> (R)-3-Hydroxy-3-methyl-2-oxopentanoate + NADPH + H+ (R05068, EC 1.1.1.86). Catalysed by ketol-acid reductoisomerase: ilvC.
9. (R)-2,3-Dihydroxy-3-methylpentanoate <=> (S)-3-Methyl-2-oxopentanoic acid. (R)-2,3-Dihydroxy-3-methylpentanoate <=> (S)-3-Methyl-2-oxopentanoic acid + H2O (R05070, EC 4.2.1.9). Catalysed by dihydroxy-acid dehydratase: ilvD.
10. (S)-3-Methyl-2-oxopentanoic acid <=> L-Isoleucine. L-Isoleucine + 2-Oxoglutarate <=> (S)-3-Methyl-2-oxopentanoic acid + L-Glutamate (R02199, EC 2.6.1.42). Catalysed by branched-chain amino acid aminotransferase: E2K93_06935, E2K93_07860.

## Histidine biosynthesis, PRPP => histidine (module M00026, complete in this genome)
1. 5-Phospho-alpha-D-ribose 1-diphosphate <=> 1-(5-Phospho-D-ribosyl)-ATP. 1-(5-Phospho-D-ribosyl)-ATP + Diphosphate <=> ATP + 5-Phospho-alpha-D-ribose 1-diphosphate (R01071, EC 2.4.2.17). Catalysed by ATP phosphoribosyltransferase: hisG (E2K93_01200).
2. 1-(5-Phospho-D-ribosyl)-ATP <=> Phosphoribosyl-AMP. 1-(5-Phospho-D-ribosyl)-ATP + H2O <=> Phosphoribosyl-AMP + Diphosphate (R04035, EC 3.6.1.31). Catalysed by phosphoribosyl-AMP cyclohydrolase / phosphoribosyl-ATP pyrophosphohydrolase: E2K93_01235.
3. Phosphoribosyl-AMP <=> 5-(5-Phospho-D-ribosylaminoformimino)-1-(5-phosphoribosyl)-imidazole-4-carboxamide. Phosphoribosyl-AMP + H2O <=> 5-(5-Phospho-D-ribosylaminoformimino)-1-(5-phosphoribosyl)-imidazole-4-carboxamide (R04037, EC 3.5.4.19). Catalysed by phosphoribosyl-AMP cyclohydrolase / phosphoribosyl-ATP pyrophosphohydrolase: E2K93_01235.
4. 5-(5-Phospho-D-ribosylaminoformimino)-1-(5-phosphoribosyl)-imidazole-4-carboxamide <=> N-(5'-Phospho-D-1'-ribulosylformimino)-5-amino-1-(5''-phospho-D-ribosyl)-4-imidazolecarboxamide (R04640, EC 5.3.1.16). Catalysed by phosphoribosylformimino-5-aminoimidazole carboxamide ribotide isomerase: hisA (E2K93_01225).
5. N-(5'-Phospho-D-1'-ribulosylformimino)-5-amino-1-(5''-phospho-D-ribosyl)-4-imidazolecarboxamide <=> D-erythro-1-(Imidazol-4-yl)glycerol 3-phosphate. N-(5'-Phospho-D-1'-ribulosylformimino)-5-amino-1-(5''-phospho-D-ribosyl)-4-imidazolecarboxamide + L-Glutamine <=> D-erythro-1-(Imidazol-4-yl)glycerol 3-phosphate + 1-(5'-Phosphoribosyl)-5-amino-4-imidazolecarboxamide + L-Glutamate (R04558, EC 4.3.2.10). Catalysed by imidazole glycerol-phosphate synthase subunit HisF: hisF (E2K93_01230); imidazole glycerol-phosphate synthase subunit HisH: hisH (E2K93_01220).
6. D-erythro-1-(Imidazol-4-yl)glycerol 3-phosphate <=> 3-(Imidazol-4-yl)-2-oxopropyl phosphate. D-erythro-1-(Imidazol-4-yl)glycerol 3-phosphate <=> 3-(Imidazol-4-yl)-2-oxopropyl phosphate + H2O (R03457, EC 4.2.1.19). Catalysed by imidazoleglycerol-phosphate dehydratase / histidinol-phosphatase: hisB (E2K93_01215).
7. 3-(Imidazol-4-yl)-2-oxopropyl phosphate <=> L-Histidinol phosphate. L-Histidinol phosphate + 2-Oxoglutarate <=> 3-(Imidazol-4-yl)-2-oxopropyl phosphate + L-Glutamate (R03243, EC 2.6.1.9). Catalysed by histidinol-phosphate aminotransferase: hisC (E2K93_01210).
8. L-Histidinol phosphate <=> L-Histidinol. L-Histidinol phosphate + H2O <=> L-Histidinol + Orthophosphate (R03013, EC 3.1.3.15). Catalysed by imidazoleglycerol-phosphate dehydratase / histidinol-phosphatase: hisB.
9. L-Histidinol <=> L-Histidinal. L-Histidinol + NAD+ <=> L-Histidinal + NADH + H+ (R03012, EC 1.1.1.23). Catalysed by histidinol dehydrogenase: hisD (E2K93_01205).
10. L-Histidinal <=> L-Histidine. L-Histidinal + H2O + NAD+ <=> L-Histidine + NADH + H+ (R01163, EC 1.1.1.23). Catalysed by histidinol dehydrogenase: hisD.

## Heme biosynthesis, plants and bacteria, glutamate => heme (module M00121, complete in this genome)
1. L-Glutamate <=> L-Glutamyl-tRNA(Glu). tRNA(Glu) + L-Glutamate + ATP <=> L-Glutamyl-tRNA(Glu) + Diphosphate + AMP (R05578, EC 6.1.1.17). Catalysed by glutamyl-tRNA synthetase: gltX (E2K93_02370).
2. L-Glutamyl-tRNA(Glu) <=> (S)-4-Amino-5-oxopentanoate. L-Glutamyl-tRNA(Glu) + NADPH + H+ <=> (S)-4-Amino-5-oxopentanoate + tRNA(Glu) + NADP+ (R04109, EC 1.2.1.70). Catalysed by glutamyl-tRNA reductase: E2K93_02030.
3. (S)-4-Amino-5-oxopentanoate <=> 5-Aminolevulinate. 5-Aminolevulinate <=> (S)-4-Amino-5-oxopentanoate (R02272, EC 5.4.3.8). Catalysed by glutamate-1-semialdehyde 2,1-aminomutase: hemL (E2K93_10260).
4. 5-Aminolevulinate <=> Porphobilinogen. 2 5-Aminolevulinate <=> Porphobilinogen + 2 H2O (R00036, EC 4.2.1.24). Catalysed by porphobilinogen synthase: hemB (E2K93_07020).
5. Porphobilinogen <=> Hydroxymethylbilane. 4 Porphobilinogen + H2O <=> Hydroxymethylbilane + 4 Ammonia (R00084, EC 2.5.1.61). Catalysed by hydroxymethylbilane synthase: hemC (E2K93_06555).
6. Hydroxymethylbilane <=> Uroporphyrinogen III. Hydroxymethylbilane <=> Uroporphyrinogen III + H2O (R03165, EC 4.2.1.75). Catalysed by uroporphyrinogen-III synthase: E2K93_06560.
7. Uroporphyrinogen III <=> Coproporphyrinogen III. Uroporphyrinogen III <=> Coproporphyrinogen III + 4 CO2 (R03197, EC 4.1.1.37). Catalysed by uroporphyrinogen decarboxylase: hemE (E2K93_06220).
8. Coproporphyrinogen III <=> Protoporphyrinogen IX. Coproporphyrinogen III + Oxygen <=> Protoporphyrinogen IX + 2 CO2 + 2 H2O (R03220, EC 1.3.3.3). Catalysed by coproporphyrinogen III oxidase: hemF (E2K93_08550). Alternatively: Coproporphyrinogen III + 2 S-Adenosyl-L-methionine <=> Protoporphyrinogen IX + 2 CO2 + 2 L-Methionine + 2 5'-Deoxyadenosine (R06895, EC 1.3.98.3). Catalysed by oxygen-independent coproporphyrinogen III oxidase: hemN (E2K93_08640).
9. Protoporphyrinogen IX => Protoporphyrin. Protoporphyrinogen IX + 3 Acceptor <=> Protoporphyrin + 3 Reduced acceptor (R12605, EC 1.3.99.-). Catalysed by protoporphyrinogen IX oxidase: E2K93_10270.
10. Protoporphyrin <=> Heme. Protoporphyrin + Fe2+ <=> Heme + 2 H+ (R00310, EC 4.98.1.1). Catalysed by protoporphyrin/coproporphyrin ferrochelatase: E2K93_11095.

## Riboflavin biosynthesis, plants and bacteria, GTP => riboflavin/FMN/FAD (module M00125, complete in this genome)
1. GTP <=> 2,5-Diamino-6-(5-phospho-D-ribosylamino)pyrimidin-4(3H)-one. GTP + 4 H2O <=> Formate + 2,5-Diamino-6-(5-phospho-D-ribosylamino)pyrimidin-4(3H)-one + 2 Orthophosphate (R00425, EC 3.5.4.25). Catalysed by 3,4-dihydroxy 2-butanone 4-phosphate synthase / GTP cyclohydrolase II: ribB (E2K93_12725).
2. 2,5-Diamino-6-(5-phospho-D-ribosylamino)pyrimidin-4(3H)-one <=> 5-Amino-6-(5'-phosphoribosylamino)uracil. 2,5-Diamino-6-(5-phospho-D-ribosylamino)pyrimidin-4(3H)-one + H2O <=> 5-Amino-6-(5'-phosphoribosylamino)uracil + Ammonia (R03459, EC 3.5.4.26). Catalysed by diaminohydroxyphosphoribosylaminopyrimidine deaminase / 5-amino-6-(5-phosphoribosylamino)uracil reductase: ribD (E2K93_12715).
3. 5-Amino-6-(5'-phosphoribosylamino)uracil <=> 5-Amino-6-(5'-phospho-D-ribitylamino)uracil. 5-Amino-6-(5'-phospho-D-ribitylamino)uracil + NADP+ <=> 5-Amino-6-(5'-phosphoribosylamino)uracil + NADPH + H+ (R03458, EC 1.1.1.193). Catalysed by diaminohydroxyphosphoribosylaminopyrimidine deaminase / 5-amino-6-(5-phosphoribosylamino)uracil reductase: ribD.
4. 5-Amino-6-(5'-phospho-D-ribitylamino)uracil <=> 5-Amino-6-(1-D-ribitylamino)uracil. 5-Amino-6-(5'-phospho-D-ribitylamino)uracil + H2O <=> 5-Amino-6-(1-D-ribitylamino)uracil + Orthophosphate (R07280, EC 3.1.3.104). Catalysed by FMN hydrolase / 5-amino-6-(5-phospho-D-ribitylamino)uracil phosphatase: E2K93_06525.
5. New starting compound: D-Ribulose 5-phosphate <=> L-3,4-Dihydroxybutan-2-one 4-phosphate. D-Ribulose 5-phosphate <=> L-3,4-Dihydroxybutan-2-one 4-phosphate + Formate (R07281, EC 4.1.99.12). Catalysed by 3,4-dihydroxy 2-butanone 4-phosphate synthase / GTP cyclohydrolase II: ribB.
6. 5-Amino-6-(1-D-ribitylamino)uracil + L-3,4-Dihydroxybutan-2-one 4-phosphate <=> 6,7-Dimethyl-8-(D-ribityl)lumazine. 5-Amino-6-(1-D-ribitylamino)uracil + L-3,4-Dihydroxybutan-2-one 4-phosphate <=> 6,7-Dimethyl-8-(D-ribityl)lumazine + 2 H2O + Orthophosphate (R04457, EC 2.5.1.78). Catalysed by 6,7-dimethyl-8-ribityllumazine synthase: ribE (E2K93_02890).
7. 6,7-Dimethyl-8-(D-ribityl)lumazine <=> Riboflavin. 2 6,7-Dimethyl-8-(D-ribityl)lumazine <=> Riboflavin + 5-Amino-6-(1-D-ribitylamino)uracil (R00066, EC 2.5.1.9). Catalysed by riboflavin synthase: E2K93_00745, E2K93_12720.
8. Riboflavin <=> FMN. ATP + Riboflavin <=> ADP + FMN (R00549, EC 2.7.1.26). Catalysed by riboflavin kinase / FMN adenylyltransferase: ribF (E2K93_03095).
9. FMN <=> FAD. ATP + FMN <=> Diphosphate + FAD (R00161, EC 2.7.7.2). Catalysed by riboflavin kinase / FMN adenylyltransferase: ribF.

## Ubiquinone biosynthesis, prokaryotes, chorismate (+ polyprenyl-PP) => ubiquinol (module M00117, complete in this genome)
1. Chorismate <=> 4-Hydroxybenzoate. 4-Hydroxybenzoate + Pyruvate <=> Chorismate (R01302, EC 4.1.3.40). Catalysed by chorismate lyase: E2K93_06405.
2. 4-Hydroxybenzoate + all-trans-Polyprenyl diphosphate <=> 4-Hydroxy-3-polyprenylbenzoate. all-trans-Polyprenyl diphosphate + 4-Hydroxybenzoate <=> 4-Hydroxy-3-polyprenylbenzoate + Diphosphate (R05000, EC 2.5.1.39). Catalysed by 4-hydroxybenzoate polyprenyltransferase: E2K93_06420.
3. 4-Hydroxy-3-polyprenylbenzoate <=> 2-Polyprenylphenol. 2-Polyprenylphenol + CO2 <=> 4-Hydroxy-3-polyprenylbenzoate (R04985, EC 4.1.1.98). Catalysed by 4-hydroxy-3-polyprenylbenzoate decarboxylase: ubiD (E2K93_09510); flavin prenyltransferase: E2K93_05170.
4. 2-Polyprenylphenol <=> 2-Polyprenyl-6-hydroxyphenol. 2-Polyprenylphenol + NADPH + H+ + Oxygen <=> 2-Polyprenyl-6-hydroxyphenol + NADP+ + H2O (R08768, EC 1.14.13.240). Catalysed by 2-polyprenylphenol 6-hydroxylase: E2K93_03945.
5. 2-Polyprenyl-6-hydroxyphenol <=> 2-Polyprenyl-6-methoxyphenol. 2-Polyprenyl-6-hydroxyphenol + S-Adenosyl-L-methionine <=> 2-Polyprenyl-6-methoxyphenol + S-Adenosyl-L-homocysteine (R08769, EC 2.1.1.222). Catalysed by 2-polyprenyl-6-hydroxyphenyl methylase / 3-demethylubiquinone-9 3-methyltransferase: ubiG (E2K93_15890).
6. 2-Polyprenyl-6-methoxyphenol <=> 2-Methoxy-6-all-trans-polyprenyl-1,4-benzoquinol. 2-Polyprenyl-6-methoxyphenol + Oxygen <=> 2-Methoxy-6-all-trans-polyprenyl-1,4-benzoquinol + H2O (R12658, EC 1.14.13.-). Catalysed by 2-octaprenyl-6-methoxyphenol hydroxylase: ubiH (E2K93_03950).
7. 2-Methoxy-6-all-trans-polyprenyl-1,4-benzoquinol <=> 5-Methoxy-2-methyl-3-(all-trans-polyprenyl)benzene-1,4-diol. S-Adenosyl-L-methionine + 2-Methoxy-6-all-trans-polyprenyl-1,4-benzoquinol <=> S-Adenosyl-L-homocysteine + 5-Methoxy-2-methyl-3-(all-trans-polyprenyl)benzene-1,4-diol (R09737, EC 2.1.1.201). Catalysed by demethylmenaquinone methyltransferase / 2-methoxy-6-polyprenyl-1,4-benzoquinol methylase: ubiE (E2K93_06975).
8. 5-Methoxy-2-methyl-3-(all-trans-polyprenyl)benzene-1,4-diol <=> 3-Demethylubiquinol. 5-Methoxy-2-methyl-3-(all-trans-polyprenyl)benzene-1,4-diol + Reduced acceptor + Oxygen <=> 3-Demethylubiquinol + Acceptor + H2O (R12067, EC 1.14.99.60). Catalysed by 3-demethoxyubiquinol 3-hydroxylase: E2K93_13840.
9. 3-Demethylubiquinol <=> Ubiquinol. S-Adenosyl-L-methionine + 3-Demethylubiquinol <=> S-Adenosyl-L-homocysteine + Ubiquinol (R12657, EC 2.1.1.64). Catalysed by 2-polyprenyl-6-hydroxyphenyl methylase / 3-demethylubiquinone-9 3-methyltransferase: ubiG.

## Siroheme biosynthesis, glutamyl-tRNA => siroheme (module M00846, complete in this genome)
1. L-Glutamyl-tRNA(Glu) <=> (S)-4-Amino-5-oxopentanoate. Reaction R04109 (E2K93_02030), as in step 2 of module M00121.
2. (S)-4-Amino-5-oxopentanoate <=> 5-Aminolevulinate. Reaction R02272 (hemL), as in step 3 of module M00121.
3. 5-Aminolevulinate <=> Porphobilinogen. Reaction R00036 (hemB), as in step 4 of module M00121.
4. Porphobilinogen <=> Hydroxymethylbilane. Reaction R00084 (hemC), as in step 5 of module M00121.
5. Hydroxymethylbilane <=> Uroporphyrinogen III. Reaction R03165 (E2K93_06560), as in step 6 of module M00121.
6. Uroporphyrinogen III <=> Precorrin 2. 2 S-Adenosyl-L-methionine + Uroporphyrinogen III <=> 2 S-Adenosyl-L-homocysteine + Precorrin 2 (R03194, EC 2.1.1.107). Catalysed by uroporphyrin-III C-methyltransferase / precorrin-2 dehydrogenase / sirohydrochlorin ferrochelatase: E2K93_10045, cobA (E2K93_15260); uroporphyrin-III C-methyltransferase: cobA (E2K93_12645); uroporphyrin-III C-methyltransferase: E2K93_06565.
7. Precorrin 2 <=> Sirohydrochlorin. Precorrin 2 + NAD+ <=> Sirohydrochlorin + NADH + H+ (R03947, EC 1.3.1.76). Catalysed by uroporphyrin-III C-methyltransferase / precorrin-2 dehydrogenase / sirohydrochlorin ferrochelatase: E2K93_10045, cobA.
8. Sirohydrochlorin <=> Siroheme. Siroheme + 2 H+ <=> Fe2+ + Sirohydrochlorin (R02864, EC 4.99.1.4). Catalysed by uroporphyrin-III C-methyltransferase / precorrin-2 dehydrogenase / sirohydrochlorin ferrochelatase: E2K93_10045, cobA.

## Shikimate pathway, phosphoenolpyruvate + erythrose-4P => chorismate (module M00022, complete in this genome)
1. Phosphoenolpyruvate + D-Erythrose 4-phosphate <=> 2-Dehydro-3-deoxy-D-arabino-heptonate 7-phosphate. Phosphoenolpyruvate + D-Erythrose 4-phosphate + H2O <=> 2-Dehydro-3-deoxy-D-arabino-heptonate 7-phosphate + Orthophosphate (R01826, EC 2.5.1.54). Catalysed by 3-deoxy-7-phosphoheptulonate synthase: E2K93_12975, aroG (E2K93_16830), E2K93_16905.
2. 2-Dehydro-3-deoxy-D-arabino-heptonate 7-phosphate <=> 3-Dehydroquinate. 2-Dehydro-3-deoxy-D-arabino-heptonate 7-phosphate <=> 3-Dehydroquinate + Orthophosphate (R03083, EC 4.2.3.4). Catalysed by 3-dehydroquinate synthase: aroB (E2K93_09890).
3. 3-Dehydroquinate <=> 3-Dehydroshikimate. 3-Dehydroquinate <=> 3-Dehydroshikimate + H2O (R03084, EC 4.2.1.10). Catalysed by 3-dehydroquinate dehydratase II: aroQ (E2K93_05700).
4. 3-Dehydroshikimate <=> Shikimate. Shikimate + NADP+ <=> 3-Dehydroshikimate + NADPH + H+ (R02413, EC 1.1.1.25). Catalysed by shikimate dehydrogenase: aroE (E2K93_08570).
5. Shikimate <=> Shikimate 3-phosphate. ATP + Shikimate <=> ADP + Shikimate 3-phosphate (R02412, EC 2.7.1.71). Catalysed by shikimate kinase: aroK (E2K93_09885).
6. Shikimate 3-phosphate <=> 5-O-(1-Carboxyvinyl)-3-phosphoshikimate. Phosphoenolpyruvate + Shikimate 3-phosphate <=> Orthophosphate + 5-O-(1-Carboxyvinyl)-3-phosphoshikimate (R03460, EC 2.5.1.19). Catalysed by 3-phosphoshikimate 1-carboxyvinyltransferase: aroA (E2K93_16025).
7. 5-O-(1-Carboxyvinyl)-3-phosphoshikimate <=> Chorismate. 5-O-(1-Carboxyvinyl)-3-phosphoshikimate <=> Chorismate + Orthophosphate (R01714, EC 4.2.3.5). Catalysed by chorismate synthase: aroC (E2K93_02605).

## Tryptophan biosynthesis, chorismate => tryptophan (module M00023, complete in this genome)
1. Chorismate <=> Anthranilate. Chorismate + Ammonia <=> Anthranilate + Pyruvate + H2O (R00985, EC 4.1.3.27). Catalysed by anthranilate synthase component I: E2K93_13535; anthranilate synthase component II: E2K93_13530. Alternatively: Chorismate + L-Glutamine <=> Anthranilate + Pyruvate + L-Glutamate (R00986, EC 4.1.3.27). Catalysed by anthranilate synthase component I: E2K93_13535; anthranilate synthase component II: E2K93_13530.
2. Anthranilate <=> N-(5-Phospho-D-ribosyl)anthranilate. N-(5-Phospho-D-ribosyl)anthranilate + Diphosphate <=> Anthranilate + 5-Phospho-alpha-D-ribose 1-diphosphate (R01073, EC 2.4.2.18). Catalysed by anthranilate phosphoribosyltransferase: trpD (E2K93_13525).
3. N-(5-Phospho-D-ribosyl)anthranilate <=> 1-(2-Carboxyphenylamino)-1-deoxy-D-ribulose 5-phosphate (R03509, EC 5.3.1.24). Catalysed by indole-3-glycerol phosphate synthase / phosphoribosylanthranilate isomerase: trpCF (E2K93_13520).
4. 1-(2-Carboxyphenylamino)-1-deoxy-D-ribulose 5-phosphate <=> Indoleglycerol phosphate. 1-(2-Carboxyphenylamino)-1-deoxy-D-ribulose 5-phosphate <=> Indoleglycerol phosphate + CO2 + H2O (R03508, EC 4.1.1.48). Catalysed by indole-3-glycerol phosphate synthase / phosphoribosylanthranilate isomerase: trpCF.
5. Indoleglycerol phosphate <=> L-Tryptophan. L-Serine + Indoleglycerol phosphate <=> L-Tryptophan + D-Glyceraldehyde 3-phosphate + H2O (R02722, EC 4.2.1.20). Catalysed by tryptophan synthase alpha chain: trpA (E2K93_13510); tryptophan synthase beta chain: trpB (E2K93_13515).

## Threonine biosynthesis, aspartate => homoserine => threonine (module M00018, complete in this genome)
1. L-Aspartate <=> 4-Phospho-L-aspartate. ATP + L-Aspartate <=> ADP + 4-Phospho-L-aspartate (R00480, EC 2.7.2.4). Catalysed by aspartate kinase: lysC (E2K93_00275), E2K93_12215; bifunctional aspartokinase / homoserine dehydrogenase 1: thrA (E2K93_05080); bifunctional aspartokinase / homoserine dehydrogenase 2: metL (E2K93_09815).
2. 4-Phospho-L-aspartate <=> L-Aspartate 4-semialdehyde. L-Aspartate 4-semialdehyde + Orthophosphate + NADP+ <=> 4-Phospho-L-aspartate + NADPH + H+ (R02291, EC 1.2.1.11). Catalysed by aspartate-semialdehyde dehydrogenase: E2K93_13310.
3. L-Aspartate 4-semialdehyde <=> L-Homoserine. L-Homoserine + NAD+ <=> L-Aspartate 4-semialdehyde + NADH + H+ (R01773, EC 1.1.1.3). Catalysed by bifunctional aspartokinase / homoserine dehydrogenase 1: thrA; bifunctional aspartokinase / homoserine dehydrogenase 2: metL. Alternatively: L-Homoserine + NADP+ <=> L-Aspartate 4-semialdehyde + NADPH + H+ (R01775, EC 1.1.1.3). Catalysed by bifunctional aspartokinase / homoserine dehydrogenase 1: thrA; bifunctional aspartokinase / homoserine dehydrogenase 2: metL.
4. L-Homoserine <=> O-Phospho-L-homoserine. ATP + L-Homoserine <=> ADP + O-Phospho-L-homoserine (R01771, EC 2.7.1.39). Catalysed by homoserine kinase: thrB (E2K93_05075).
5. O-Phospho-L-homoserine <=> L-Threonine. O-Phospho-L-homoserine + H2O <=> L-Threonine + Orthophosphate (R01466, EC 4.2.3.1). Catalysed by threonine synthase: thrC (E2K93_05070).

## Leucine biosynthesis, 2-oxoisovalerate => 2-oxoisocaproate (module M00432, complete in this genome)
1. 3-Methyl-2-oxobutanoic acid + Acetyl-CoA <=> alpha-Isopropylmalate. alpha-Isopropylmalate + CoA <=> Acetyl-CoA + 3-Methyl-2-oxobutanoic acid + H2O (R01213, EC 2.3.3.13). Catalysed by 2-isopropylmalate synthase: leuA (E2K93_04630).
2. alpha-Isopropylmalate <=> (2R,3S)-3-Isopropylmalate. alpha-Isopropylmalate <=> 2-Isopropylmaleate + H2O (R03968, EC 4.2.1.33). Catalysed by 3-isopropylmalate/(R)-2-methylmalate dehydratase large subunit: leuC (E2K93_04640), leuC (E2K93_09060), E2K93_09275; 3-isopropylmalate/(R)-2-methylmalate dehydratase small subunit: leuD (E2K93_04645), leuD (E2K93_09065), E2K93_09270. Then: (2R,3S)-3-Isopropylmalate <=> 2-Isopropylmaleate + H2O (R04001, EC 4.2.1.33). Catalysed by 3-isopropylmalate/(R)-2-methylmalate dehydratase large subunit: leuC, E2K93_09275; 3-isopropylmalate/(R)-2-methylmalate dehydratase small subunit: leuD, E2K93_09270.
3. (2R,3S)-3-Isopropylmalate => 4-Methyl-2-oxopentanoate. (2R,3S)-3-Isopropylmalate + NAD+ <=> (2S)-2-Isopropyl-3-oxosuccinate + NADH + H+ (R04426, EC 1.1.1.85). Catalysed by 3-isopropylmalate dehydrogenase: leuB (E2K93_04635). Then: 4-Methyl-2-oxopentanoate + CO2 <=> (2S)-2-Isopropyl-3-oxosuccinate (R01652). Non-enzymatic.

## dTDP-L-Rha biosynthesis, Glc-1P => dTDP-L-Rha (module M00793, complete in this genome)
1. D-Glucose 1-phosphate <=> dTDP-glucose. dTTP + D-Glucose 1-phosphate <=> Diphosphate + dTDP-glucose (R02328, EC 2.7.7.24). Catalysed by glucose-1-phosphate thymidylyltransferase: rfbA (E2K93_01475).
2. dTDP-glucose <=> dTDP-4-oxo-6-deoxy-D-glucose. dTDP-glucose <=> dTDP-4-oxo-6-deoxy-D-glucose + H2O (R06513, EC 4.2.1.46). Catalysed by dTDP-glucose 4,6-dehydratase: rfbB (E2K93_01460).
3. dTDP-4-oxo-6-deoxy-D-glucose <=> dTDP-4-dehydro-beta-L-rhamnose (R06514, EC 5.1.3.13). Catalysed by dTDP-4-dehydrorhamnose 3,5-epimerase: rfbC (E2K93_01470).
4. dTDP-4-dehydro-beta-L-rhamnose <=> dTDP-L-rhamnose. dTDP-L-rhamnose + NADP+ <=> dTDP-4-dehydro-beta-L-rhamnose + NADPH + H+ (R02777, EC 1.1.1.133). Catalysed by dTDP-4-dehydrorhamnose reductase: rfbD (E2K93_01465).

## Cysteine biosynthesis, serine => cysteine (module M00021, complete in this genome)
1. L-Serine <=> O-Acetyl-L-serine. L-Serine + Acetyl-CoA <=> O-Acetyl-L-serine + CoA (R00586, EC 2.3.1.30). Catalysed by serine O-acetyltransferase: E2K93_07180, cysE (E2K93_12665).
2. O-Acetyl-L-serine + Hydrogen sulfide <=> L-Cysteine. O-Acetyl-L-serine + Hydrogen sulfide <=> L-Cysteine + Acetate (R00897, EC 2.5.1.47). Catalysed by cysteine synthase: cysK (E2K93_14940).

## C5 isoprenoid biosynthesis, non-mevalonate pathway (module M00096, partly present)
1. D-Glyceraldehyde 3-phosphate + Pyruvate <=> 1-Deoxy-D-xylulose 5-phosphate. Pyruvate + D-Glyceraldehyde 3-phosphate <=> 1-Deoxy-D-xylulose 5-phosphate + CO2 (R05636, EC 2.2.1.7). Catalysed by 1-deoxy-D-xylulose-5-phosphate synthase: E2K93_03515.
2. 1-Deoxy-D-xylulose 5-phosphate <=> 2-C-Methyl-D-erythritol 4-phosphate. 2-C-Methyl-D-erythritol 4-phosphate + NADP+ <=> 1-Deoxy-D-xylulose 5-phosphate + NADPH + H+ (R05688, EC 1.1.1.267). Catalysed by 1-deoxy-D-xylulose-5-phosphate reductoisomerase: ispC (E2K93_14655).
3. 2-C-Methyl-D-erythritol 4-phosphate <=> 4-(Cytidine 5'-diphospho)-2-C-methyl-D-erythritol. 2-C-Methyl-D-erythritol 4-phosphate + CTP <=> 4-(Cytidine 5'-diphospho)-2-C-methyl-D-erythritol + Diphosphate (R05633, EC 2.7.7.60). Catalysed by 2-C-methyl-D-erythritol 4-phosphate cytidylyltransferase: ispD (E2K93_12135).
4. 4-(Cytidine 5'-diphospho)-2-C-methyl-D-erythritol <=> 2-Phospho-4-(cytidine 5'-diphospho)-2-C-methyl-D-erythritol. 4-(Cytidine 5'-diphospho)-2-C-methyl-D-erythritol + ATP <=> 2-Phospho-4-(cytidine 5'-diphospho)-2-C-methyl-D-erythritol + ADP (R05634, EC 2.7.1.148). Catalysed by 4-diphosphocytidyl-2-C-methyl-D-erythritol kinase: ispE (E2K93_02040).
5. 2-Phospho-4-(cytidine 5'-diphospho)-2-C-methyl-D-erythritol <=> 2-C-Methyl-D-erythritol 2,4-cyclodiphosphate. 2-Phospho-4-(cytidine 5'-diphospho)-2-C-methyl-D-erythritol <=> 2-C-Methyl-D-erythritol 2,4-cyclodiphosphate + CMP (R05637, EC 4.6.1.12). Catalysed by 2-C-methyl-D-erythritol 2,4-cyclodiphosphate synthase: ispF (E2K93_12140).
6. 2-C-Methyl-D-erythritol 2,4-cyclodiphosphate <=> 1-Hydroxy-2-methyl-2-butenyl 4-diphosphate. 2-C-Methyl-D-erythritol 2,4-cyclodiphosphate + 2 Reduced ferredoxin <=> 1-Hydroxy-2-methyl-2-butenyl 4-diphosphate + H2O + 2 Oxidized ferredoxin (R08689, EC 1.17.7.1). Catalysed by (E)-4-hydroxy-3-methylbut-2-enyl-diphosphate synthase: ispG (E2K93_11575). Alternatively: 1-Hydroxy-2-methyl-2-butenyl 4-diphosphate + H2O + Oxidized flavodoxin <=> 2-C-Methyl-D-erythritol 2,4-cyclodiphosphate + Reduced flavodoxin (R10859, EC 1.17.7.3). Catalysed by (E)-4-hydroxy-3-methylbut-2-enyl-diphosphate synthase: ispG.
7. 1-Hydroxy-2-methyl-2-butenyl 4-diphosphate <=> Isopentenyl diphosphate. 1-Hydroxy-2-methyl-2-butenyl 4-diphosphate + 2 Reduced ferredoxin + 2 H+ <=> Isopentenyl diphosphate + 2 Oxidized ferredoxin + H2O (R05884, EC 1.17.7.4). Catalysed by 4-hydroxy-3-methylbut-2-en-1-yl diphosphate reductase: ispH (E2K93_03075).
8. Isopentenyl diphosphate <=> Dimethylallyl diphosphate. Reaction R01123. No gene is listed for this step.

## Lysine biosynthesis, DAP aminotransferase pathway, aspartate => lysine (module M00527, partly present)
1. L-Aspartate <=> 4-Phospho-L-aspartate. Reaction R00480 (lysC, E2K93_12215, thrA, metL), as in step 1 of module M00018.
2. 4-Phospho-L-aspartate <=> L-Aspartate 4-semialdehyde. Reaction R02291 (E2K93_13310), as in step 2 of module M00018.
3. L-Aspartate 4-semialdehyde <=> (2S,4S)-4-Hydroxy-2,3,4,5-tetrahydrodipicolinate. L-Aspartate 4-semialdehyde + Pyruvate <=> (2S,4S)-4-Hydroxy-2,3,4,5-tetrahydrodipicolinate + H2O (R10147, EC 4.3.3.7). Catalysed by 4-hydroxy-tetrahydrodipicolinate synthase: E2K93_11430.
